Gut microbiome atlas model msp_0213: Reactions with no subsystem (part 2 of 3)
Organism: Flavonifractor plautii (metagenomic species pangenome msp_0213)
537 reactions.

- NADP + trans-1,2-Dihydrobenzene-1,2-diol → NADPH + H+ + Catechol in the cytosol. trans-1,2-dihydrobenzene-1,2-diol:NADP+ oxidoreductase (EC 1.3.1.20), no gene assigned.
- H2O + cellobiose 6-phoshate → D-Glucose + D-glucose-6-phosphate in the cytosol. 6-Phospho-beta-D-glucosyl-(1,4)-D-gluxose glucohydrolase (EC 3.2.1.86), no gene assigned.
- Maltose + Maltohexaose ⇌ D-Glucose + Maltoheptaose in the cytosol. Amylomaltase (maltohexaose) (EC 2.4.1.25), no gene assigned.
- ATP + D-Glucose → ADP + beta-D-Glucose 6-phosphate in the cytosol. Glucokinase (EC 2.7.1.2), no gene assigned.
- H2O + alpha-Methyl-D-glucoside ⇌ D-Glucose + Methanol in the cytosol. beta-glucosidase (methyl-alpha-D-glucoside) (EC 3.2.1.21), no gene assigned.
- H2O + beta-Methylglucoside ⇌ D-Glucose + Methanol in the cytosol. beta-glucosidase (EC 3.2.1.21), no gene assigned.
- H2O + Protein glutamate methyl ester ⇌ H+ + Methanol + Protein glutamate in the cytosol. Protein-L-glutamate-O4-methyl-ester acylhydrolase (EC 3.1.1.61), no gene assigned.
- S-Adenosyl-L-methionine + Protein glutamate → S-Adenosyl-homocysteine + Protein glutamate methyl ester in the cytosol. S-Adenosyl-L-methionine:protein-L-glutamate O-methyltransferase (EC 2.1.1.80), no gene assigned.
- H2O + Glycerophosphodiester → Alcohol + Glycerol-3-phosphate in the cytosol. Glycerophosphodiester glycerophosphohydrolase (EC 3.1.4.46), no gene assigned.
- H2O + Alcohol + R-S-S-R → 2 RSH + ROOH in the cytosol. thiol-containing-reductant:hydroperoxide oxidoreductase (EC 1.11.1.15), no gene assigned.
- 2 RSH + ROOH ⇌ H2O + ROH + R-S-S-R in the cytosol. thiol-containing-reductant:hydroperoxide oxidoreductase (EC 1.11.1.15), no gene assigned.
- Glycerol-3-phosphate + Dodecanoyl-ACP → ACP + 1-dodecanoyl-sn-glycerol 3-phosphate in the cytosol. glycerol-3-phosphate acyltransferase (C12:0) (EC 2.3.1.15), no gene assigned.
- CoA + Myristoyl-ACP ⇌ Myristoyl-CoA + ACP in the cytosol. tetradecanoyl-ACP:[acyl-carrier-protein] transferase (EC 2.3.1.1), no gene assigned.
- Glycerol-3-phosphate + Myristoyl-CoA → CoA + 1-tetradecanoyl-sn-glycerol 3-phosphate in the cytosol. myristoyl-glycerol-3-phosphate O-acyltransferase (EC 2.3.1.15), no gene assigned.
- Myristoyl-ACP + 1-tetradecanoyl-sn-glycerol 3-phosphate → ACP + 1,2-ditetradecanoyl-sn-glycerol 3-phosphate in the cytosol. 1-tetradecanoyl-sn-glycerol 3-phosphate O-acyltransferase (n-C14:0) (EC 2.3.1.51), no gene assigned.
- Tetradecenoyl-ACP + 1-tetradec-7-enoyl-sn-glycerol 3-phosphate ⇌ ACP + 1,2-ditetradec-7-enoyl-sn-glycerol 3-phosphate in the cytosol. 1-tetradec-7-enoyl-sn-glycerol 3-phosphate O-acyltransferase (n-C14:1) (EC 2.3.1.51), no gene assigned.
- Octadecenoyl-ACP + 1-octadec-11-enoyl-sn-glycerol 3-phosphate ⇌ ACP + 1,2-dioctadec-11-enoyl-sn-glycerol 3-phosphate in the cytosol. 1-octadec-7-enoyl-sn-glycerol 3-phosphate O-acyltransferase (n-C18:1) (EC 2.3.1.51), no gene assigned.
- Glycerol-3-phosphate + Tetradecenoyl-ACP ⇌ ACP + 1-tetradec-7-enoyl-sn-glycerol 3-phosphate in the cytosol. glycerol-3-phosphate acyltransferase (C14:1) (EC 2.3.1.15), no gene assigned.
- Glycerol-3-phosphate + Octadecenoyl-ACP ⇌ ACP + 1-octadec-11-enoyl-sn-glycerol 3-phosphate in the cytosol. glycerol-3-phosphate acyltransferase (C18:1) (EC 2.3.1.15), no gene assigned.
- 6 NADPH + 9 H+ + 3 Malonyl-acyl-carrierprotein- + Iso-C7:0 ACP ⇌ 3 H2O + 6 NADP + 3 CO2 + 3 ACP + Iso-C13:0 ACP in the cytosol. b-ketoacyl synthetase (Iso-C13:0) (EC 2.3.1.41), no gene assigned.
- 8 NADPH + 12 H+ + 4 Malonyl-acyl-carrierprotein- + Iso-C6:0 ACP ⇌ 4 H2O + 8 NADP + 4 CO2 + 4 ACP + Iso-C14:0 ACP in the cytosol. b-ketoacyl synthetase (Iso-C14:0) (EC 2.3.1.41), no gene assigned.
- 8 NADPH + 12 H+ + 4 Malonyl-acyl-carrierprotein- + Iso-C7:0 ACP ⇌ 4 H2O + 8 NADP + 4 CO2 + 4 ACP + iso-C15:0 ACP in the cytosol. b-ketoacyl synthetase (Iso-C15:0) (EC 2.3.1.41), no gene assigned.
- 10 NADPH + 15 H+ + 5 Malonyl-acyl-carrierprotein- + Fatty Acid (n-C5:0 ACP) ⇌ 5 H2O + 10 NADP + 5 CO2 + 5 ACP + pentadecanoyl-ACP (n-C15:0ACP) in the cytosol. b-ketoacyl synthetase (C15:0) (EC 2.3.1.41), no gene assigned.
- 10 NADPH + 15 H+ + 5 Malonyl-acyl-carrierprotein- + Iso-C6:0 ACP ⇌ 5 H2O + 10 NADP + 5 CO2 + 5 ACP + Iso-C16:0 ACP in the cytosol. b-ketoacyl synthetase (Iso-C16:0) (EC 2.3.1.41), no gene assigned.
- 10 NADPH + 15 H+ + 5 Malonyl-acyl-carrierprotein- + Iso-C7:0 ACP ⇌ 5 H2O + 10 NADP + 5 CO2 + 5 ACP + Iso-C17:0 ACP in the cytosol. b-ketoacyl synthetase (Iso-C17:0) (EC 2.3.1.41), no gene assigned.
- 12 NADPH + 18 H+ + 6 Malonyl-acyl-carrierprotein- + Fatty Acid (n-C5:0 ACP) ⇌ 6 H2O + 12 NADP + 6 CO2 + 6 ACP + heptadecanoyl-ACP (n-C17:0ACP) in the cytosol. b-ketoacyl synthetase (C17:0) (EC 2.3.1.41), no gene assigned.
- H2O + 1-octadec-11-enoyl-sn-glycerol 3-phosphate → H+ + Glycerol-3-phosphate + octadecenoate in the cytosol. Lysophospholipase L1 (2-acylglycerophosphotidate, n-C18:1) (periplasm) (EC 3.1.1.5), no gene assigned.
- Glycerol-3-phosphate + Myristoyl-ACP → ACP + 1-tetradecanoyl-sn-glycerol 3-phosphate in the cytosol. glycerol-3-phosphate acyltransferase (C14:0) (EC 2.3.1.15), no gene assigned.
- H2O + 1-tetradecanoyl-sn-glycerol 3-phosphate → H+ + Glycerol-3-phosphate + Myristic acid in the cytosol. Lysophospholipase L1 (2-acylglycerophosphotidate, n-C14:0) (periplasm) (EC 3.1.1.5), no gene assigned.
- Glycerol-3-phosphate + Palmitoyl-ACP → ACP + 1-hexadecanoyl-sn-glycerol 3-phosphate in the cytosol. glycerol-3-phosphate acyltransferase (C16:0) (EC 2.3.1.15), no gene assigned.
- Palmitoyl-ACP + 1-hexadecanoyl-sn-glycerol 3-phosphate → ACP + 1,2-dihexadecanoyl-sn-glycerol 3-phosphate in the cytosol. 1-hexadecanoyl-sn-glycerol 3-phosphate O-acyltransferase (n-C16:0) (EC 2.3.1.51), no gene assigned.
- H2O + 1-hexadecanoyl-sn-glycerol 3-phosphate → H+ + Glycerol-3-phosphate + Palmitate in the cytosol. Lysophospholipase L1 (2-acylglycerophosphotidate, n-C16:0) (periplasm) (EC 3.1.1.5), no gene assigned.
- Glycerol-3-phosphate + Hexadecenoyl-ACP → ACP + 1-hexadec-9-enoyl-sn-glycerol 3-phosphate in the cytosol. glycerol-3-phosphate acyltransferase (C16:1) (EC 2.3.1.15), no gene assigned.
- Hexadecenoyl-ACP + 1-hexadec-9-enoyl-sn-glycerol 3-phosphate → ACP + 1,2-dihexadec-9-enoyl-sn-glycerol 3-phosphate in the cytosol. 1-hexadec-7-enoyl-sn-glycerol 3-phosphate O-acyltransferase (n-C16:1) (EC 2.3.1.51), no gene assigned.
- H2O + 1-hexadec-9-enoyl-sn-glycerol 3-phosphate → H+ + Glycerol-3-phosphate + hexadecenoate in the cytosol. Lysophospholipase L1 (2-acylglycerophosphotidate, n-C16:1) (periplasm) (EC 3.1.1.5), no gene assigned.
- Glycerol-3-phosphate + Octadecanoyl-ACP → ACP + 1-octadecanoyl-sn-glycerol 3-phosphate in the cytosol. glycerol-3-phosphate acyltransferase (C18:0) (EC 2.3.1.15), no gene assigned.
- Octadecanoyl-ACP + 1-octadecanoyl-sn-glycerol 3-phosphate → ACP + 1,2-dioctadecanoyl-sn-glycerol 3-phosphate in the cytosol. 1-octadecanoyl-sn-glycerol 3-phosphate O-acyltransferase (n-C18:0) (EC 2.3.1.51), no gene assigned.
- H2O + 1-octadecanoyl-sn-glycerol 3-phosphate → H+ + Glycerol-3-phosphate + ocdca in the cytosol. Lysophospholipase L1 (2-acylglycerophosphotidate, n-C18:0) (periplasm) (EC 3.1.1.5), no gene assigned.
- Glycerol-3-phosphate + Palmitoyl-CoA → CoA + 1-hexadecanoyl-sn-glycerol 3-phosphate in the cytosol. palmitoyl-glycerol-3-phosphate O-acyltransferase (EC 2.3.1.15), no gene assigned.
- Palmitoyl-CoA + 1-hexadecanoyl-sn-glycerol 3-phosphate → CoA + 1,2-dihexadecanoyl-sn-glycerol 3-phosphate in the cytosol. palmitoyl-1-acylglycerol-3-phosphate O-acyltransferase (EC 2.3.1.51), no gene assigned.
- Myristoyl-CoA + 1-tetradecanoyl-sn-glycerol 3-phosphate → CoA + 1,2-ditetradecanoyl-sn-glycerol 3-phosphate in the cytosol. myristoyl-1-acylglycerol-3-phosphate O-acyltransferase (EC 2.3.1.51), no gene assigned.
- H2O + 1-tetradec-7-enoyl-sn-glycerol 3-phosphate → H+ + Glycerol-3-phosphate + tetradecenoate in the cytosol. Lysophospholipase L1 (2-acylglycerophosphotidate, n-C14:1) (periplasm) (EC 3.1.1.5), no gene assigned.
- ATP + CoA + H+ + tetradecenoate → PPi + AMP + Tetradecenoyl-CoA in the cytosol. fatty-acid-CoA ligase (tetradecenoate transport via vectoral Co-A coupling) (EC 6.2.1.3), no gene assigned.
- Dodecanoyl-ACP + 1-dodecanoyl-sn-glycerol 3-phosphate → ACP + 1,2-didodecanoyl-sn-glycerol 3-phosphate in the cytosol. 1-tetradecanoyl-sn-glycerol 3-phosphate O-acyltransferase (n-C12:0) (EC 2.3.1.51), no gene assigned.
- H2O + 1-dodecanoyl-sn-glycerol 3-phosphate → H+ + Glycerol-3-phosphate + ddca in the cytosol. Lysophospholipase L1 (2-acylglycerophosphotidate, n-C12:0) (periplasm) (EC 3.1.1.5), no gene assigned.
- ATP + CoA + H+ + ddca → PPi + AMP + Lauroyl-CoA in the cytosol. fatty-acid-CoA ligase (dodecanoate transport via vectoral Co-A coupling) (EC 6.2.1.3), no gene assigned.
- H2O + 3-Guanidinopropanoate → Urea + beta-Alanine in the cytosol. 3-Guanidinopropanoate amidinopropionase (EC 3.5.3.17), no gene assigned.
- H2O + Glycerone-phosphate → Phosphate + H+ + Glycerone in the cytosol. Glycerone phosphate phosphohydrolase (alkaline optimum) (EC 3.1.3.1), no gene assigned.
- H2O + sn-glycero-3-Phospho-1-inositol → Glycerol-3-phosphate + L-Inositol in the cytosol. sn-Glycero-3-phospho-1-inositol glycerophosphohydrolase (EC 3.1.4.44, 3.1.4.46), no gene assigned.
- H2O + S-Ribosylhomocysteine → D-Ribose + Homocysteine in the cytosol. S-(5-deoxy-D-ribos-5-yl)-L-homocysteine homocysteine-lyase (EC 4.4.1.21), no gene assigned.
- Citrate ⇌ Isocitrate in the cytosol. citrate hydro-lyase (EC 4.2.1.3), no gene assigned.
- Putrescine + Carbamoylphosphate → Phosphate + 2 H+ + N-Carbamoylputrescine in the cytosol. Carbamoyl-phosphate:putrescine carbamoyltransferase (EC 2.1.3.6), no gene assigned.
- H2O + Lactose-6-phosphate → Phosphate + H+ + LACT in the cytosol. Lactose 6-phosphate galactohydrolase (EC 3.2.1.23), no gene assigned.
- H2O + LACT → D-Glucose + Galactose in the cytosol. Lactose galactohydrolase (EC 3.2.1.108, 3.2.1.23), no gene assigned.
- O2 + Galactose → H2O2 + D-galacto-Hexodialdose in the cytosol. D-Galactose:oxygen 6-oxidoreductase (EC 1.1.3.9), no gene assigned.
- beta D-Galactose ⇌ Galactose in the cytosol. aldose-1-epimerase (EC 5.1.3.3), no gene assigned.
- NADH + H+ + 2-Butenoate → NAD + Butyrate in the cytosol. butanoate:NAD+ delta2-oxidoreductase (EC 1.3.1.31), no gene assigned.
- H2O + N-Acetyl-O-acetylneuraminate → Acetate + H+ + Neu5Ac in the cytosol. N-Acyl-O-acetylneuraminate O-acetylesterase (EC 3.1.1.53), no gene assigned.
- NADH + H+ + 3-Oxo-2-methylpropanoate → NAD + 3-Hydroxyisobutyrate in the cytosol. 3-Hydroxy-2-methylpropanoate:NAD+ oxidoreductase (EC 1.1.1.31, 1.1.1.35), no gene assigned.
- H2O + Pyrimidine 5'-nucleotide → 3 H+ + ribose-5-phosphate + Pyrimidine in the cytosol. Pyrimidine-5'-nucleotide phosphoribo(deoxyribo)hydrolase (EC 3.2.2.10), no gene assigned.
- H2O + NTP → Phosphate + H+ + NDP in the cytosol. NTP phosphohydrolase (EC 3.6.1.15), no gene assigned.
- Phosphate + H+ + Nebularine ⇌ Purine + Ribose 1-phosphate in the cytosol. Purine nucleoside:orthophosphate ribosyltransferase (EC 2.4.2.1), no gene assigned.
- NADPH + H+ + 5-Dehydroshikimate → NADP + Shikimate in the cytosol. Shikimate:NADP+ 5-oxidoreductase (EC 1.1.1.25), no gene assigned.
- Succinate + Cystathionine ⇌ L-Cysteine + O-Succinyl-L-homoserine in the cytosol. O-Succinyl-L-homoserine succinate-lyase (adding cysteine) (EC 2.5.1.48, 4.2.99.9), no gene assigned.
- Glycine + H+ + L-Cysteine + D-Xylulose5-phosphate + O-Acetyl-L-homoserine → 3 H2O + CO2 + NH3 + Pyruvate + Acetate + GABA + 4-Methyl-5--2-phosphoethyl-thiazole in the cytosol. thiazole phosphate synthesis (xylulose 5-phosphate), yeast-specific, no gene assigned.
- H2O + Oleate → (R)-10-Hydroxystearate in the cytosol. (R)-10-Hydroxystearate 10-hydro-lyase (EC 4.2.1.53), no gene assigned.
- H2O + D-O-Phosphoserine → Phosphate + H+ + D-Serine in the cytosol. D-O-Phosphoserine phosphohydrolase (EC 3.1.3.3), no gene assigned.
- H2O + NAD + 2-Propyn-1-al → NADH + 2 H+ + Propynoate in the cytosol. 2-Propyn-1-al:NAD+ oxidoreductase (EC 1.2.1.3), no gene assigned.
- dTDPglucose ⇌ dTDP-galactose in the cytosol. dTDPglucose 4-epimerase (EC 5.1.3.2), no gene assigned.
- 2-Oxo-3-hydroxyisovalerate → ALCTT in the cytosol. 2-Acetolactate methylmutase (EC 5.4.99.3, 1.1.1.86), no gene assigned.
- H2O + 3'-Ribonucleotide → Phosphate + H+ + Ribonucleoside in the cytosol. 3'-Ribonucleotide phosphohydrolase (EC 3.1.3.6), no gene assigned.
- (2R,3S)-2,3-Dimethylmalate ⇌ H2O + Dimethylmaleic acid in the cytosol. (2R,3S)-2,3-dimethylmalate hydro-lyase (dimethylmaleate-forming) (EC 4.2.1.85), no gene assigned.
- H2O + 2',3'-Cyclic nucleotide → Nucleoside 3'-phosphate in the cytosol. Nucleoside-2',3'-cyclic-phosphate 3'-nucleotidohydrolase (EC 3.1.4.16), no gene assigned.
- H2O + Galactosylglycerol → Glycerol + Galactose in the cytosol. Galactosylglycerol galactohydrolase (EC 3.2.1.23), no gene assigned.
- Glycerol → H2O + Lactaldehyde in the cytosol. Glycerol hydro-lyase (EC 4.2.1.30), no gene assigned.
- NAD + (S,S)-2,3-Butanediol ⇌ NADH + H+ + (S)-Acetoin in the cytosol. (S,S)-Butane-2,3-diol:NAD+ oxidoreductase (EC 1.1.1.76), no gene assigned.
- H2O + Digalactosylceramide → Galactose + Cerebroside in the cytosol. Digalactosylceramide galactohydrolase (EC 3.2.1.22), no gene assigned.
- H2O + N-Acetylmuramoyl-Ala ⇌ L-Alanine + N-Acetyl-D-muramoate in the cytosol. N-Acetylmuramoyl-Ala amidohydrolase (EC 3.5.1.28), no gene assigned.
- H2O + N-Acetylmuramoyl-Ala ⇌ L-Alanine + N-Acetylmuramate in the cytosol. N-Acetylmuramoyl-Ala amidohydrolase (EC 3.5.1.28), no gene assigned.
- Succinylbenzoyl-CoA → CoA + 1-4-Dihydroxy-2-naphthoate in the cytosol. O-Succinylbenzoyl-CoA 1,4-dihydroxy-2-naphthoate-lyase (EC 4.1.3.36), no gene assigned.
- H2O + Globoside → N-Acetyl-D-chondrosamine + Trihexosylceramide in the cytosol. Trihexosylceramide N-acetylhexosaminohydrolase (EC 3.2.1.52), no gene assigned.
- 3-Phospho-D-erythronate ⇌ H2O + Phosphoenol-4-deoxy-3-tetrulosonate in the cytosol. 3-Phospho-D-erythronate hydro-lyase (EC 4.2.1.11), no gene assigned.
- NADP + Phosphate + L-Glutamate1-semialdehyde ⇌ NADPH + L-Glutamyl 1-phosphate in the cytosol. (S)-4-Amino-5-oxopentanoate:NADP+ 5-oxidoreductase (EC 1.2.1.41), no gene assigned.
- NADH + H+ + Androstanolone → NAD + Androstan-3alpha,17beta-diol in the cytosol. Androstan-3alpha,17beta-diol:NAD+ oxidoreductase (EC 1.1.1.53), no gene assigned.
- H2O + Glycodeoxycholate ⇌ Glycine + Deoxycholate in the cytosol. Glycodeoxycholate amidohydrolase (EC 3.5.1.24), no gene assigned.
- H2O + L-Prolinylglycine ⇌ Glycine + L-Proline in the cytosol. aminopeptidase (pro-gly) (EC 3.4.11.2), no gene assigned.
- L-Proline + Ubiquinone-8 → H+ + 1-Pyrroline-5-carboxylate + Ubiquinol-8 in the cytosol. proline oxidase (EC 1.5.1.2), no gene assigned.
- H2O + Taurodeoxycholate ⇌ Taurine + Deoxycholate in the cytosol. Taurodeoxycholate amidohydrolase (EC 3.5.1.24), no gene assigned.
- H2O + 1-Alkenylglycerophosphocholine → H+ + Glycerophosphocholine + Alkenate in the cytosol. 1-(1-Alkenyl)-sn-glycero-3-phosphocholine acylhydrolase (EC 3.1.1.5), no gene assigned.
- FADH2 + 3alpha,7alpha-Dihydroxy-5beta-cholest-24-enoyl-CoA → FAD + 3alpha,7alpha-Dihydroxy-5beta-cholestanoyl-CoA in the cytosol. rxn03129 (EC 1.3.99.-), no gene assigned.
- FADH2 + 3alpha,7alpha,12alpha-Trihydroxy-5beta-cholest-24-enoyl-CoA → FAD + 3alpha,7alpha,12alpha-Trihydroxy-5beta-cholestanoyl-CoA in the cytosol. rxn03148 (EC 1.3.99.-), no gene assigned.
- H2O + ATP + Selenomethionine ⇌ Phosphate + PPi + Se-Adenosylselenomethionine in the cytosol. ATP:L-methione S-adenosyltransferase (EC 2.5.1.6), no gene assigned.
- NADPH + H+ + GDP-4-oxo-L-rhamnose → NADP + GDP-L-rhamnose in the cytosol. dTDP-6-deoxy-L-mannose:NADP+ 4-oxidoreductase (EC 1.1.1.133), no gene assigned.
- 4-Carboxy-4-hydroxy-2-oxoadipate ⇌ H2O + 4-Carboxy-2-oxo-3-hexenedioate in the cytosol. 4-Carboxy-4-hydroxy-2-oxoadipate hydro-lyase (EC 4.2.1.80), no gene assigned.
- NAD + 5beta-Cholestane-3alpha,7alpha,26-triol ⇌ NADH + H+ + 3alpha,7alpha-Dihydroxy-5beta-cholestan-26-al in the cytosol. rxn03282 (EC 1.1.1.1), no gene assigned.
- H2O + NAD + 3alpha,7alpha-Dihydroxy-5beta-cholestan-26-al → NADH + 2 H+ + 3alpha,7alpha-Dihydroxy-5beta-cholestanate in the cytosol. 3alpha,7alpha-Dihydroxy-5beta-cholestan-26-al:NAD+ oxidoreductase (EC 1.2.1.3), no gene assigned.
- CoA + 3alpha,7alpha-Dihydroxy-5beta-24-oxocholestanoyl-CoA → Propionyl-CoA + Chenodeoxyglycocholoyl-CoA in the cytosol. Propanoyl-CoA:acetyl-CoA C-acyltransferase (EC 2.3.1.16), no gene assigned.
- ATP + Adenylylselenate ⇌ ADP + H+ + 3'-Phosphoadenylylselenate in the cytosol. ATP:adenylylsulfate 3'-phosphotransferase (EC 2.7.1.25), no gene assigned.
- H2O + Se-Adenosylselenohomocysteine ⇌ Adenosine + Selenohomocysteine in the cytosol. Se-Adenosylselenohomocysteine hydrolase (EC 3.3.1.1), no gene assigned.
- 2 H2O + 4 H+ + Bilirubin-bisglucuronoside → 2 Glucuronate + D-Urobilinogen in the cytosol. Bilirubin beta-diglucuronide glucuronosohydrolase (EC 3.2.1.31), no gene assigned.
- 2 H2O + 6 H+ + Bilirubin-bisglucuronoside + Donor ⇌ 2 Glucuronate + D-Urobilinogen + Oxidized donor in the cytosol. Bilirubin beta-diglucuronide glucuronosohydrolase (EC 1.-.-.-, 3.2.1.31), no gene assigned.
- ATP + NH3 + Undecaprenyl-diphospho-N-acetylmuramoyl--N-acetylglucosamine-L-ala-D-glu-meso-2-6-diaminopimeloyl-D-ala-D-ala → ADP + Phosphate + H+ + Undecaprenyl-diphospho-N-acetylmuramoyl-(N-acetylglucosamine)-L-alanyl-D-glutaminyl-meso-2,6-diaminopimeloyl-D-alanyl-D-alanine in the cytosol. Undecaprenyl-diphospho-N-acetylmuramoyl-(N-acetylglucosamine)- (EC 6.3.1.2), no gene assigned.
- H2O + GA1 → Galactose + GA2 in the cytosol. Gal-beta1->3GalNAc-beta1->4Gal-beta1->4Glc-beta1->1'Cer (EC 3.2.1.23), no gene assigned.
- H2O + GA2 → N-Acetyl-D-chondrosamine + LacCer in the cytosol. beta-D-Galactosyl-1,4-beta-D-glucosylceramide (EC 3.2.1.52), no gene assigned.
- H2O + GQ1 → Neu5Ac + GT1b in the cytosol. Acylneuraminyl hydrolase (EC 3.2.1.18), no gene assigned.
- H2O + GT1b → Neu5Ac + GD1b in the cytosol. rxn03467 (EC 3.2.1.18), no gene assigned.
- trans-3-Chloro-2-propene-1-ol → 2 H+ + 3-Chloroallyl aldehyde in the cytosol. rxn03548 (EC 1.1.1.1), no gene assigned.
- H2O + 3-Chloroallyl aldehyde → 3 H+ + cis-3-Chloroacrylic acid in the cytosol. ADPglucose:sn-glycerol-3-phosphate 2-beta-D-glucosyltransferase (EC 1.2.1.3), no gene assigned.
- cis-3-Chloro-2-propene-1-ol → 2 H+ + 3-Chloroallyl aldehyde in the cytosol. rxn03549 (EC 1.1.1.1), no gene assigned.
- H2O + 2-Hydroxy-5-methyl-cis,cis-muconic semialdehyde → Formate + H+ + 2-Oxohex-trans-4-enoate in the cytosol. 2-Hydroxy-5-methyl-cis,cis-muconic semialdehyde formylhydrolase (EC 3.7.1.9), no gene assigned.
- H2O + Formyl-L-methionyl peptide ⇌ Formate + H+ + Methionyl peptide in the cytosol. Formyl-L-methionyl peptide amidohydrolase (EC 3.5.1.88), no gene assigned.
- H2O + 2-Oxohex-trans-4-enoate → 4-Hydroxy-2-oxohexanoate in the cytosol. rxn03609 (EC 4.2.1.80), no gene assigned.
- H+ + Methylmalonyl-CoA → CO2 + Propionyl-CoA in the cytosol. Methylmalonyl-CoA carboxy-lyase (EC 4.1.1.9), no gene assigned.
- Isopentenyldiphosphate + all-trans-Hexaprenyl diphosphate → PPi + all-trans-Heptaprenyl diphosphate in the cytosol. trans-hexaprenyltranstransferase (EC 2.5.1.30), no gene assigned.
- ATP + DKH ⇌ ADP + DKHP in the cytosol. ATP:5-dehydro-2-deoxy-D-gluconate 6-phosphotransferase (EC 2.7.1.92), no gene assigned.
- NADP + (S)-3-Sulfolactate ⇌ NADPH + H+ + 3-Sulfopyruvate in the cytosol. (R)-2-Hydroxyacid:NADP+ oxidoreductase (EC 1.1.1.272), no gene assigned.
- NADH + 2 O2 + 2 NO → NAD + H+ + 2 Nitrate in the cytosol. nitric oxide, NAD(P)H2:oxygen oxidoreductase (EC 1.14.12.17), no gene assigned.
- NADPH + 2 O2 + 2 NO → NADP + H+ + 2 Nitrate in the cytosol. nitric oxide, NADPH2:oxygen oxidoreductase (EC 1.14.12.17), no gene assigned.
- NADPH + H+ + 2-Aminomalonate semialdehyde → NADP + L-Serine in the cytosol. L-serine:NADP+ 3-oxidoreductase (EC 1.1.1.276), no gene assigned.
- L-Serine + CDP-diacylglycerol → CMP + phosphatidylserine (Ecoli) in the cytosol. Phosphatidylserine syntase (Ecoli) (EC 2.7.8.8), no gene assigned.
- dTDP-4-oxo-6-deoxy-D-glucose ⇌ dTDP-3-oxo-6-deoxy-D-glucose in the cytosol. rxn04286, no gene assigned.
- NADPH + H+ + GDP-4-keto-6-L-deoxygalactose → NADP + GDP-L-fucose in the cytosol. rxn04866 (EC 1.1.1.271), no gene assigned.
- GDP-L-fucose + beta-D-Galactosyl-R ⇌ GDP + alpha-L-Fucosyl-1,2-beta-D-galactosyl-R in the cytosol. GDP-L-fucose:beta-D-galactosyl-R 2-fucosyltransferase (EC 2.4.1.69), no gene assigned.
- NADH + H+ + L-Sorbose → NAD + L-Iditol in the cytosol. L-iditol:NAD+ 2-oxidoreductase (EC 1.1.1.14), no gene assigned.
- NADPH + H+ + CoA-disulfide → NADP + 2 CoA in the cytosol. CoA:NADP+ oxidoreductase (EC 1.8.1.14), no gene assigned.
- Isopentenyldiphosphate + all trans Decaprenyl diphosphate → PPi + Bactoprenyl diphosphate in the cytosol. di-trans,poly-cis-decaprenyl-diphosphate:isopentenyl-diphosphate (EC 2.5.1.31), no gene assigned.
- Undecaprenyl-diphospho-N-acetylmuramoyl--N-acetylglucosamine-L-ala-D-glu-meso-2-6-diaminopimeloyl-D-ala-D-ala + two linked disacharide pentapeptide murein units (uncrosslinked, middle of chain) ⇌ Bactoprenyl diphosphate + three linked disacharide pentapeptide murein units (uncrosslinked, middle of chain) in the cytosol. murein polymerizing transglycosylase 2 (three linked units), no gene assigned.
- three linked disacharide pentapeptide murein units (uncrosslinked, middle of chain) ⇌ 2 D-Alanine + three disacharide linked murein units (pentapeptide crosslinked tetrapeptide (A2pm->D-ala) tetrapeptide corsslinked tetrapeptide (A2pm->D-ala)) (middle of chain) in the cytosol. murein crosslinking transpeptidase 1A:(A2pm->D-ala) (periplasm), no gene assigned.
- H2O + two disacharide linked murein units, pentapeptide crosslinked tetrapeptide (A2pm->D-ala) (middle of chain) ⇌ D-Alanine + two disacharide linked murein units, tetrapeptide corsslinked tetrapeptide (A2pm->D-ala) (middle of chain) in the cytosol. murein D,D-carboxypeptidase (murein5px4p) (periplasm) (EC 3.4.16.4), no gene assigned.
- H2O + three disacharide linked murein units (pentapeptide crosslinked tetrapeptide (A2pm->D-ala) tetrapeptide corsslinked tetrapeptide (A2pm->D-ala)) (middle of chain) ⇌ D-Alanine + three disacharide linked murein units (tetrapeptide crosslinked tetrapeptide (A2pm->D-ala) & tetrapeptide corsslinked tetrapeptide (A2pm->D-ala)) (middle of chain) in the cytosol. murein D,D-carboxypeptidase (murein5px4px4p) (periplasm) (EC 3.4.16.4), no gene assigned.
- H2O + two linked disacharide pentapeptide murein units (uncrosslinked, middle of chain) ⇌ D-Alanine + two linked disacharide pentapeptide and tetrapeptide murein units (uncrosslinked, middle of chain) in the cytosol. murein D,D-carboxypeptidase (murein5p5p) (periplasm) (EC 3.4.16.4), no gene assigned.
- H2O + two linked disacharide pentapeptide and tetrapeptide murein units (uncrosslinked, middle of chain) ⇌ D-Alanine + two linked disacharide tetrapeptide murein units (uncrosslinked, middle of chain) in the cytosol. murein D,D-carboxypeptidase (murein5p4p) (periplasm) (EC 3.4.16.4), no gene assigned.
- H2O + two linked disacharide pentapeptide and tripeptide murein units (uncrosslinked, middle of chain) ⇌ D-Alanine + two linked disacharide tetrapeptide and tripeptide murein units (uncrosslinked, middle of chain) in the cytosol. murein D,D-carboxypeptidase (murein5p3p) (periplasm) (EC 3.4.16.4), no gene assigned.
- H2O + two linked disacharide tetrapeptide murein units (uncrosslinked, middle of chain) ⇌ D-Alanine + two linked disacharide tetrapeptide and tripeptide murein units (uncrosslinked, middle of chain) in the cytosol. murein L,D-carboxypeptidase (murein4p4p) (periplasm) (EC 3.4.17.13), no gene assigned.
- H2O + two linked disacharide tetrapeptide and tripeptide murein units (uncrosslinked, middle of chain) ⇌ D-Alanine + two linked disacharide tripeptide murein units (uncrosslinked, middle of chain) in the cytosol. murein L,D-carboxypeptidase (murein4p3p) (periplasm) (EC 3.4.17.13), no gene assigned.
- H2O + two disacharide linked murein units, pentapeptide crosslinked tetrapeptide (A2pm->D-ala) (middle of chain) ⇌ two linked disacharide pentapeptide and tetrapeptide murein units (uncrosslinked, middle of chain) in the cytosol. murein D,D-endopeptidase (murein5px4p) (periplasm), no gene assigned.
- H2O + 5'-Ribonucleotide → Phosphate + H+ + Ribonucleoside in the cytosol. 5'-ribonucleotide phosphohydrolase (EC 3.1.3.5), no gene assigned.
- NADPH + H+ + L-Sorbose → NADP + Sorbitol in the cytosol. D-glucitol:NADP+ oxidoreductase (EC 1.1.1.289), no gene assigned.
- H2O + O2 + Prenyl-L-cysteine → H2O2 + L-Cysteine + Prenal in the cytosol. S-prenyl-L-cysteine:oxygen oxidoreductase (EC 1.8.3.5), no gene assigned.
- H2O2 + 2 Cl- + 2 RH ⇌ 2 H2O + 2 RCl in the cytosol. Chloride:hydrogen-peroxide oxidoreductase (EC 1.11.1.10), no gene assigned.
- H2O + Dinucleotide → 2 Mononucleotide in the cytosol. Dinucleotide nucleotidohydrolase (EC 3.6.1.9), no gene assigned.
- H2O + NAD + RCHO → NADH + Carboxylic acid + 2 H+ in the cytosol. Aldehyde:NAD+ oxidoreductase (EC 1.2.1.3), no gene assigned.
- H2O + Acyl phosphate → Phosphate + Carboxylic acid + 2 H+ in the cytosol. Acyl phosphate phosphohydrolase (EC 3.6.1.7), no gene assigned.
- H2O + 3-Acylpyruvate → Pyruvate + Carboxylic acid + H+ in the cytosol. 3-Acylpyruvate acylhydrolase (EC 3.7.1.5), no gene assigned.
- NADH + H+ + Ketone → NAD + Secondary alcohol in the cytosol. Secondary_alcohol:NAD+ oxidoreductase (EC 1.1.1.1), no gene assigned.
- H2O + Phosphate monoester → Phosphate + Alcohol + H+ in the cytosol. Orthophosphoric-monoester phosphohydrolase (alkaline optimum) (EC 3.1.3.1, 3.1.3.2), no gene assigned.
- 2 NADH + H+ + L-Histidine → H2O + 2 NAD + L-Histidinal in the cytosol. L-Histidinal:NAD+ oxidoreductase (EC 1.1.1.23), no gene assigned.
- 2 H2O + Lecithin → 2 Carboxylic acid + 2 H+ + Glycerophosphocholine in the cytosol. 2-Lysophosphatidylcholine acylhydrolase (EC 3.1.1.5), no gene assigned.
- O2 + (S)-2-Hydroxyacid → H2O2 + 2-Oxo acid in the cytosol. (S)-2-Hydroxy-acid:oxygen 2-oxidoreductase (EC 1.1.3.15), no gene assigned.
- NADH + NH3 + 2-Oxo acid → H2O + NAD + alpha-Amino acid in the cytosol. rxn05778 (EC 1.4.1.1, 1.4.1.2, 1.4.1.3, 1.4.1.4, 1.4.1.5, 1.4.1.7, 1.4.1.8, 1.4.1.9, 1.4.1.10, 1.4.1.12, 1.4.1.15, 1.4.1.19, 1.4.1.20), no gene assigned.
- NADPH + NH3 + 2-Oxo acid → H2O + NADP + alpha-Amino acid in the cytosol. rxn05779 (EC 1.4.1.1, 1.4.1.2, 1.4.1.3, 1.4.1.4, 1.4.1.5, 1.4.1.7, 1.4.1.8, 1.4.1.9, 1.4.1.10, 1.4.1.12, 1.4.1.15, 1.4.1.19, 1.4.1.20), no gene assigned.
- H2O + Triglyceride → Carboxylic acid + H+ + 1,2-Diacyl-sn-glycerol in the cytosol. triacylglycerol acylhydrolase (EC 3.1.1.3, 3.1.1.34, 3.1.1.79), no gene assigned.
- H2O + 1,2-Diacyl-sn-glycerol → Carboxylic acid + H+ + 2-Glyceride in the cytosol. 1,2-Diacyl-sn-glycerol acylhydrolase (EC 3.1.1.3), no gene assigned.
- NADH + H+ + trans-2,3-Dehydroacyl-[acyl-carrier protein] → NAD + Acyl-[acyl-carrier protein] in the cytosol. acyl-[acyl-carrier-protein]:NAD+ oxidoreductase (EC 1.3.1.9), no gene assigned.
- NADH + H+ + Q → NAD + QH2 in the cytosol. NADH:ubiquinone oxidoreductase (EC 1.6.5.3), no gene assigned.
- H2O + 1-Haloalkane ⇌ H+ + 1-Alcohol + Halide in the cytosol. 1-Haloalkane halidohydrolase (EC 3.8.1.5), no gene assigned.
- H2O + (S)-2-Haloacid ⇌ 2 H+ + Halide + (R)-2-Hydroxyacid in the cytosol. (S)-2-haloacid halidohydrolase (EC 3.8.1.2, 3.8.1.10), no gene assigned.
- H2O + Protein glutamine → NH3 + Protein glutamate in the cytosol. Protein glutamine amidohydrolase (EC 3.5.1.44), no gene assigned.
- UDP-N-acetylglucosamine + 1-Phosphatidyl-myo-inositol ⇌ UDP + N-Acetyl-D-glucosaminylphosphatidylinositol in the cytosol. UDP-N-acetyl-D-glucosamine:phosphatidylinositol (EC 2.4.1.198), no gene assigned.
- S-Adenosyl-L-methionine + DNA adenine → S-Adenosyl-homocysteine + H+ + DNA 6-methylaminopurine in the cytosol. rxn06285 (EC 2.1.1.72), no gene assigned.
- S-Adenosyl-L-methionine + DNA cytosine → S-Adenosyl-homocysteine + H+ + DNA N4-methylcytosine in the cytosol. S-Adenosyl-L-methionine:DNA-cytosine N-methyltransferase (EC 2.1.1.113), no gene assigned.
- tRNA uridine → tRNA pseudouridine in the cytosol. tRNA-uridine uracilmutase (EC 5.4.99.12), no gene assigned.
- H2O + alpha-L-Fucoside → Alcohol + L-Fucose in the cytosol. alpha-L-fucoside fucohydrolase (EC 3.2.1.51), no gene assigned.
- (R)-3-Hydroxyacyl-CoA ⇌ H2O + cis-2,3-Dehydroacyl-CoA in the cytosol. (3R)-3-Hydroxyacyl-CoA hydro-lyase (EC 4.2.1.17), no gene assigned.
- H2O + ADP-D-ribosyl-[dinitrogen reductase] ⇌ ADP-D-ribose + [Dinitrogen reductase] in the cytosol. ADP-D-ribosyl-[dinitrogen reductase] ADPribosylhydrolase (EC 3.2.2.24), no gene assigned.
- H2O + GM3 → Neu5Ac + LacCer in the cytosol. rxn06394 (EC 3.2.1.18), no gene assigned.
- Base Q + tRNA guanine → H+ + Guanine + tRNA queuine in the cytosol. tRNA-guanine:queuine tRNA-ribosyltransferase (EC 2.4.2.29), no gene assigned.
- H2O + Monocarboxylic acid amide → NH3 + Carboxylic acid in the cytosol. Monocarboxylic acid amide amidohydrolase (EC 3.5.1.4), no gene assigned.
- NAD + Protein dithiol → NADH + H+ + Protein disulfide in the cytosol. NADH:protein-disulfide oxidoreductase (EC 1.8.1.8), no gene assigned.
- NADP + Protein dithiol ⇌ NADPH + H+ + Protein disulfide in the cytosol. NADPH:protein-disulfide oxidoreductase (EC 1.8.1.8), no gene assigned.
- UDP-glucose + (Glycerophosphate)n ⇌ UDP + alpha-D-Glucosylpoly(glycerol phosphate) in the cytosol. UDPglucose:poly(glycerol-phosphate) alpha-D-glucosyltransferase (EC 2.4.1.52), no gene assigned.
- H2O + S-(2-Hydroxyacyl)glutathione → GSH + 2-Hydroxy carboxylate in the cytosol. S-(2-Hydroxyacyl)glutathione hydrolase (EC 3.1.2.6), no gene assigned.
- 2 GSH + 2 H+ + Arsenate ⇌ H2O + Oxidized glutathione + Arsenite in the cytosol. arsenate reductase (EC 1.20.4.1), no gene assigned.
- H2O + N-Substituted aminoacyl-tRNA → H+ + tRNA + N-Substituted amino acid in the cytosol. Aminoacyl-tRNA aminoacylhydrolase (EC 3.1.1.29), no gene assigned.
- H2O + DGDG → Galactose + MGDG in the cytosol. Digalactosyl-diacylglycerol galactohydrolase (EC 3.2.1.22), no gene assigned.
- Lecithin + Retinol-(cellular-retinol-binding-protein) ⇌ 3-Lysolecithin + Retinyl-ester-(cellular-retinol-binding-protein) in the cytosol. Phosphatidylcholine:retinol-(cellular-retinol-binding-protein) (EC 2.3.1.135), no gene assigned.
- H2O + 3-Lysolecithin → Carboxylic acid + H+ + Glycerophosphocholine in the cytosol. 2-Acyl-sn-glycero-3-phosphocholine acylhydrolase (EC 3.1.1.5), no gene assigned.
- ATP + H+ + BIOT + Apo-[acetyl-CoA carboxylase] → PPi + AMP + Holo-[acetyl-CoA carboxylase] in the cytosol. Biotin:apo-[acetyl-CoA:carbondioxide ligase (ADP-forming)] ligase (EC 6.3.4.15), no gene assigned.
- H2O + GD1a → Neu5Ac + GM1 in the cytosol. rxn06760 (EC 3.2.1.18), no gene assigned.
- H2O + GM1 → Galactose + GM2 in the cytosol. D-Galactosyl-N-acetyl-D-galactosaminyl-(N-acetylneuraminyl)-D- (EC 3.2.1.23), no gene assigned.
- H2O + GM2 → Neu5Ac + GA2 in the cytosol. rxn06752 (EC 3.2.1.18), no gene assigned.
- S-Adenosyl-L-methionine + Dihydroflavodoxin + [Formate C-acetyltransferase]-glycine ⇌ L-Methionine + 5'-Deoxyadenosine + Flavodoxin semiquinone + [Formate C-acetyltransferase]-glycin-2-yl radical in the cytosol. Formate acetyltransferase-glycine (EC 1.97.1.4), no gene assigned.
- H2O + L-Methionine + trdox ⇌ trdrd + L-Methionine (R)-S-oxide in the cytosol. L-methionine:thioredoxin-disulfide S-oxidoreductase [L-methionine (EC 1.8.4.14), no gene assigned.
- APS + trdrd → AMP + Sulfite + trdox in the cytosol. APSPTi (EC 1.8.4.10), no gene assigned.
- H2S2O3 + O-Acetyl-L-serine + trdrd → Acetate + Sulfite + L-Cysteine + trdox in the cytosol. cysteine synthase (Thiosulfate) (EC 4.2.99.8, 2.5.1.47, 2.5.1.49), no gene assigned.
- trdrd + Ribonucleoside diphosphate → H2O + 2'-Deoxyribonucleoside diphosphate + trdox in the cytosol. 2'-Deoxyribonucleoside diphosphate:oxidized-thioredoxin (EC 1.17.4.1), no gene assigned.
- Ribonucleoside triphosphate + trdrd → H2O + 2'-Deoxyribonucleoside triphosphate + trdox in the cytosol. 2'-Deoxyribonucleoside triphosphate:oxydized-thioredoxin (EC 1.17.4.2), no gene assigned.
- H2O + Cyanoglycoside → D-Glucose + Cyanohydrin in the cytosol. Cyanoglycoside glucohydrolase (EC 3.2.1.21), no gene assigned.
- cis-3-Chloro-2-propene-1-ol → 2 H+ + cis-3-Chloroallyl aldehyde in the cytosol. rxn06889 (EC 1.1.1.1), no gene assigned.